One subsystem of 156976.3 (emmamglass/ProbioticsAndWomensHealth), a genome-scale metabolic model of Corynebacterium riegelii: 9 reactions and 16 genes.
The model file names no subsystems; reactions are grouped by the subsystem or pathway that their identifiers have in BiGG, VMH, KEGG or MetaCyc, so a group may be only a fragment of its pathway.
Identifiers like phh:AFB00_05105 are KEGG genes, often of other species, which seem to stand in for this genome's matching genes.

- Caffeoyl-CoA + S-Adenosyl-L-methionine <=> Feruloyl-CoA + S-Adenosyl-homocysteine + H+ in the cytosol. Caffeoyl-CoA O-methyltransferase (EC 2.1.1.104), encoded by phh:AFB00_05105.
- (3S)-3-Hydroxyadipyl-CoA <=> 5-Carboxy-2-pentenoyl-CoA + H2O in the cytosol. 2,3-Dehydroadipyl-Coa Hydratase (EC 4.2.1.17), encoded by car:cauri_0869 or cgv:CGLAU_03980 or dex:HWD60_13890 or cei:CEPID_11440.
- 2-Phenylacetamide + H2O + H+ <=> PACT + NH3 in the cytosol. 2-phenylacetamide amidohydrolase (EC 3.5.1.4), encoded by lagg:B0E33_10030 or cgv:CGLAU_07870.
- ATP + CoA + PACT => PPi + AMP + 2 H+ + Phenylacetyl-CoA in the cytosol. Phenylacetate-Coa Ligase (EC 6.2.1.30), encoded by dwd:DSCW_47150 or dba:Dbac_1405 or dov:DSCO28_35770.
- Phenylacetyl-CoA + NADPH + O2 + H+ => 2-(1,2-Epoxy-1,2-dihydrophenyl)acetyl-CoA + H2O + NADP in the cytosol. Phenylacetyl-Coa:Oxygen Oxidoreductase (1,2-Epoxidizing) (EC 1.14.13.149), encoded by psyh:D0S48_01780 or pbut:DTO10_17430.
- H2O + 2 Chinone + Phenylacetyl-CoA <=> Phenylglyoxylyl-CoA + 2 Quinol in the cytosol. phenylacetyl-CoA:quinone oxidoreductase (EC 1.17.5.1), encoded by aza:AZKH_2905.
- H2O + Phenylglyoxylyl-CoA => Benzoylformate + CoA + H+ in the cytosol. phenylglyoxylyl-CoA hydrolase (EC 3.1.2.25), encoded by aza:AZKH_2905.
- Hippurate + H2O <=> Glycine + Benzoate in the cytosol. N-Benzoylglycine amidohydrolase (EC 3.5.1.32), encoded by pphr:APZ00_02125 or hhf:E2K99_17135.
- L-Glutamate + Phenylpyruvate <=> 2-Oxoglutarate + L-Phenylalanine in the cytosol. Phenylalanine Transaminase (EC 2.6.1.1, 2.6.1.5, 2.6.1.57), encoded by cgv:CGLAU_08185.

Genes: phh:AFB00_05105, car:cauri_0869, cgv:CGLAU_03980, dex:HWD60_13890, cei:CEPID_11440, lagg:B0E33_10030, cgv:CGLAU_07870, psyh:D0S48_01780, pbut:DTO10_17430, dwd:DSCW_47150, dba:Dbac_1405, dov:DSCO28_35770, pphr:APZ00_02125, hhf:E2K99_17135, cgv:CGLAU_08185, aza:AZKH_2905

Subsystem: Phenylalanine metabolism